Ubiquinone and other terpenoid-quinone biosynthesis in Bacillus subtilis XF-1
Subsystem of Path2Models BMID000000142121, a genome-scale metabolic model of Bacillus subtilis XF-1. It holds 14 reactions and 12 genes.
The model assigns no subsystems; reactions are grouped by the KEGG pathway of their KEGG reaction, so a group may be only a fragment of its pathway. Arrows are two-way because the pipeline did not curate directions.

1. 4-(2-carboxyphenyl)-4-oxobutanoyl-CoA dehydratase (cyclizing), EC 4.1.3.36
   H2O + 1,4-dihydroxy-2-naphthoyl-CoA(4-) ⇌ H(+) + 4-(2'-carboxyphenyl)-4-oxobutyryl-CoA  (intracellular)
   Genes: C663_2929

2. (1R,6R)-6-hydroxy-2-succinylcyclohexa-2,4-diene-1-carboxylate hydrolyase (2-succinylbenzoate-forming), EC 4.2.1.113
   2-succinatobenzoate + H2O ⇌ (1R,6R)-2-(3-carboxylatopropanoyl)-6-hydroxycyclohexa-2,4-diene-1-carboxylate  (intracellular)
   Genes: C663_2927

3. 2-succinyl-6-hydroxy-2,4-cyclohexadiene-1-carboxylate synthase, EC 4.2.99.20
   (1R,6R)-2-(3-carboxylatopropanoyl)-6-hydroxycyclohexa-2,4-diene-1-carboxylate + pyruvate ⇌ 2-succinyl-5-enolpyruvyl-6-hydroxy-3-cyclohexene-1-carboxylate  (intracellular)
   Genes: C663_2930

4. 2-succinyl-5-enolpyruvyl-6-hydroxy-3-cyclohexene-1-carboxylate synthase, EC 2.2.1.9
   H(+) + 2-oxoglutarate + isochorismate(2-) ⇌ CO(2) + 2-succinyl-5-enolpyruvyl-6-hydroxy-3-cyclohexene-1-carboxylate  (intracellular)
   Genes: C663_2931

5. 4-hydroxy-3-polyprenylbenzoate carboxy-lyase, EC 4.1.1.-
   H(+) + 4-Hydroxy-3-polyprenylbenzoate ⇌ CO(2) + 2-Polyprenylphenol  (intracellular)
   Genes: C663_0355

6. 3-octaprenyl-4-hydroxybenzoate carboxy-lyase, EC 4.1.1.-
   H(+) + 4-hydroxy-3-octaprenylbenzoate ⇌ CO(2) + 2-octaprenylphenol  (intracellular)
   Genes: C663_0355

7. all-trans-polyprenyl diphosphate:1,4-dihydroxy-2-naphthoate polyprenyltransferase, EC 2.5.1.74
   1,4-dihydroxy-2-naphthoate + all-trans-Octaprenyl diphosphate ⇌ diphosphate(3-) + CO(2) + 2-Demethylmenaquinone  (intracellular)
   Genes: C663_3760

8. S-adenosyl-L-methione:demethylmenaquinone methyltransferase, EC 2.1.1.163
   H(+) + S-adenosyl-L-homocysteine + Menaquinone ⇌ S-adenosyl-L-methionine + 2-Demethylmenaquinone  (intracellular)
   Genes: C663_2148

9. R06859, EC 2.1.1.163
   H(+) + Phylloquinone + S-adenosyl-L-homocysteine ⇌ S-adenosyl-L-methionine + demethylphylloquinone  (intracellular)
   Genes: C663_2148

10. R06858, EC 2.5.1.-
   1,4-dihydroxy-2-naphthoate + Phytyl diphosphate ⇌ diphosphate(3-) + CO(2) + demethylphylloquinone  (intracellular)
   Genes: C663_3760

11. R08774, EC 2.1.1.201
   S-adenosyl-L-homocysteine + 2-Polyprenyl-3-methyl-6-methoxy-1,4-benzoquinone ⇌ S-adenosyl-L-methionine + 2-Polyprenyl-6-methoxy-1,4-benzoquinone  (intracellular)
   Genes: C663_2148

12. methyltransferase, EC 2.1.1.163, 2.1.1.201
   H(+) + S-adenosyl-L-homocysteine + 2-Octaprenyl-3-methyl-6-methoxy-1,4-benzoquinone ⇌ S-adenosyl-L-methionine + 6-methoxy-2-octaprenyl-1,4-benzoquinone  (intracellular)
   Genes: C663_2148

13. chorismate hydroxymutase, EC 5.4.4.2, 5.4.99.6
   chorismate(2-) ⇌ isochorismate(2-)  (intracellular)
   Genes: C663_2932 or C663_3058

14. L-tyrosine:2-oxoglutarate aminotransferase, EC 2.6.1.1, 2.6.1.5, 2.6.1.57, 2.6.1.9
   2-oxoglutarate + L-tyrosine zwitterion ⇌ 3-(4-hydroxyphenyl)pyruvate + L-glutamate  (intracellular)
   Genes: C663_0981 or C663_2110 or C663_2135

Genes: C663_2930, C663_2929, C663_2927, C663_2931, C663_0355, C663_2932, C663_3058, C663_2148, C663_3760, C663_0981, C663_2110, C663_2135